One subsystem of AGORA2 Yersinia enterocolitica subsp palearctica 647 5307, a genome-scale metabolic model of Yersinia enterocolitica subsp palearctica 647 5307, version 2.01: 3 reactions and 2 genes.

reaction | equation | compartment | EC | gene rule | PMID
2-Methylbenzaldehyde: NADP+ Oxidoreductase | 2-Methylbenzaldehyde + H2O + NADP+ <=> 2-Methylbenzoic acid + 2 H+ + NADPH | cytosol | - | WP_005157070.1 | -
2-Hydroxy-6-oxo-7-methylocta-2,4-dienoate acylhydrolase | 2-Hydroxy-6-oxo-7-methylocta-2,4-dienoate + H2O <=> H+ + Isobutyrate, 2-Methylpropanoate + 2-Oxopent-4-enoate | cytosol | - | YEPA_RS14575 | -
2-hydroxymuconic semi-aldehyde (m-xylene) | Acetate + H+ + 2-Oxopent-4-enoate <=> 2-Hydroxy-6-oxo-hept-2,4-dienoate + H2O | cytosol | - | YEPA_RS14575 | -

Subsystem: Xylene degradation